Organism: Saccharomyces cerevisiae S288C
Source: YMDB

Proteins
Probable 1-acyl-sn-glycerol-3-phosphate acyltransferase (SLC1, YDL052C, P33333); Glycerol-3-phosphate O-acyltransferase 1 (GPT1, YBL011W, P32784); Glycerol-3-phosphate O-acyltransferase 2 (GPT2, YKR067W, P36148); Lysophospholipid acyltransferase (ALE1, YOR175C, Q08548); CDP-diacylglycerol--glycerol-3-phosphate 3-phosphatidyltransferase (PGS1, YCL004W, P25578); Phosphatidate cytidylyltransferase (CDS1, YBR029C, P38221); Cardiolipin synthase (CRD1, YDL142C, Q07560); Lipase 5 (TGL5, YOR081C, Q12043); Lipase 4 (TGL4, YKR089C, P36165); Phosphatidylglycerophosphatase GEP4, mitochondrial (GEP4, YHR100C, P38812); Taz1p (N1NWI7); Cld1p (N1P9W4); Mitochondrial distribution and morphology protein 35 (MDM35, YKL053C-A, O60200); Mitochondrial distribution and morphology protein 10 (MDM10, YAL010C, P18409); Maintenance of mitochondrial morphology protein 1 (MMM1, YLL006W, P41800); Mitochondrial distribution and morphology protein 34 (MDM34, YGL219C, P53083); Phosphatidate cytidylyltransferase, mitochondrial (TAM41, YGR046W, P53230); Protein UPS1, mitochondrial (UPS1, YLR193C, Q05776); Lysophosphatidic acid:oleoyl-CoA acyltransferase 1 (LOA1, YPR139C, Q06508); Mitochondrial distribution and morphology protein 12 (MDM12, YOL009C, Q92328)

Metabolites
Coenzyme A; Glycerol 3-phosphate; Pyrophosphate; LPA(16:0/0:0); Cytidine triphosphate; Palmityl-CoA; Dihydroxyacetone phosphate; Cytidine monophosphate; NADPH; NADP; hexadec-2-enoyl-CoA; palmitoyl-CoA; hydron; water; phosphate; PA(16:0/16:1(9Z)); CL(15:0/16:1(9Z)/15:0/16:1(11Z)); 1-MLCL(0:0/16:0/16:0/16:0); 2-MLCL(16:0/16:0/16:0/0:0); CDP-DG(15:0/16:1(11Z)); CDP-DG(15:0/16:1(9Z)); PA(15:0/16:1(9Z)); PGP(15:0/16:1(9Z)); PG(15:0/16:1(9Z)); Glycerone phosphate

Reactions of these enzymes among the pathway's metabolites
1. PA(15:0/16:1(9Z)) + Hydrogen Ion + Cytidine triphosphate => Pyrophosphate + CDP-DG(15:0/16:1(9Z)); enzyme: Phosphatidate cytidylyltransferase (CDS1), Phosphatidate cytidylyltransferase, mitochondrial (TAM41)
2. CDP-DG(15:0/16:1(9Z)) + Glycerol 3-phosphate => PGP(15:0/16:1(9Z)) + Hydrogen Ion + Cytidine monophosphate; enzyme: CDP-diacylglycerol--glycerol-3-phosphate 3-phosphatidyltransferase (PGS1)
3. PGP(15:0/16:1(9Z)) + Water => Phosphate + PG(15:0/16:1(9Z)); enzyme: Phosphatidylglycerophosphatase GEP4, mitochondrial (GEP4)
4. PG(15:0/16:1(9Z)) + CDP-DG(15:0/16:1(11Z)) => Cytidine monophosphate + Hydrogen Ion + CL(15:0/16:1(9Z)/15:0/16:1(11Z)); enzyme: Cardiolipin synthase (CRD1)
5. CL(15:0/16:1(9Z)/15:0/16:1(11Z)) => 1-MLCL(0:0/16:0/16:0/16:0); enzyme: Cld1p (N1P9W4)
6. 2-MLCL(16:0/16:0/16:0/0:0) => CL(15:0/16:1(9Z)/15:0/16:1(11Z)); enzyme: Taz1p (N1NWI7)

Pathway: Cardiolipin Biosynthesis CL(15:0/16:1(9Z)/15:0/16:1(11Z)) (PW011777)